EMBL GEMs Lactobacillus equicursoris DSM 19284 JCM 14600 CIP 110162: Transport, extracellular
Organism: Lactobacillus equicursoris DSM 19284 JCM 14600 CIP 110162
30 reactions and 13 genes.
The model file names no subsystems; reactions are grouped by the subsystem or pathway that their identifiers have in BiGG, VMH, KEGG or MetaCyc, so a group may be only a fragment of its pathway.

1. Acetaldehyde reversible transport
   Acetaldehyde [extracellular space] ⇌ Acetaldehyde [cytosol]
   Genes: none (spontaneous)

2. Alpha ketoglutaratemalate transporter
   2-Oxoglutarate [cytosol] + L-Malate [extracellular space] ⇌ L-Malate [cytosol] + 2-Oxoglutarate [extracellular space]
   Genes: WP_056945351.1

3. L alanine reversible transport via proton symport
   L-Alanine [extracellular space] + H+ [extracellular space] ⇌ L-Alanine [cytosol] + H+ [cytosol]
   Genes: WP_008461847.1

4. D arabinose reversible transport
   D Arabinose [extracellular space] ⇌ D Arabinose [cytosol]

5. L arganine reversible transport via proton symport
   L-Arginine [extracellular space] + H+ [extracellular space] → L-Arginine [cytosol] + H+ [cytosol]
   Genes: WP_056945292.1

6. L-asparate transport via proton symport (3 H)
   L-Aspartate [extracellular space] + 3 H+ [extracellular space] → L-Aspartate [cytosol] + 3 H+ [cytosol]

7. Butyrate transport via proton symport, reversible
   Butyrate (n-C4:0) [extracellular space] + H+ [extracellular space] ⇌ Butyrate (n-C4:0) [cytosol] + H+ [cytosol]

8. Choline transport via proton symport
   Choline [extracellular space] + H+ [extracellular space] ⇌ Choline [cytosol] + H+ [cytosol]

9. CO2 transporter via diffusion
   CO2 [extracellular space] ⇌ CO2 [cytosol]
   Genes: none (spontaneous)

10. D lactate transport via proton symport
   H+ [extracellular space] + D-Lactate [extracellular space] ⇌ H+ [cytosol] + D-Lactate [cytosol]
   Genes: WP_008460378.1

11. Deoxyribose transport via ABC system
   ATP [cytosol] + H2O [cytosol] + Deoxyribose [extracellular space] → ADP [cytosol] + H+ [cytosol] + Phosphate [cytosol] + Deoxyribose [cytosol]

12. Glyceraldehyde facilitated diffusion
   D-Glyceraldehyde [extracellular space] ⇌ D-Glyceraldehyde [cytosol]
   Genes: WP_008461894.1

13. Glycerol transport via channel
   Glycerol [cytosol] ⇌ Glycerol [extracellular space]
   Genes: WP_008461894.1

14. Glycine reversible transport via proton symport
   Glycine [extracellular space] + H+ [extracellular space] ⇌ Glycine [cytosol] + H+ [cytosol]
   Genes: WP_008459762.1 or WP_008461847.1

15. Guanine reversible transport via proton symport
   Guanine [extracellular space] + H+ [extracellular space] → Guanine [cytosol] + H+ [cytosol]
   Genes: WP_008459595.1

16. H2O transport via diffusion
   H2O [extracellular space] ⇌ H2O [cytosol]
   Genes: none (spontaneous)

17. H2St
   Hydrogen sulfide [extracellular space] ⇌ Hydrogen sulfide [cytosol]
   Genes: none (spontaneous)

18. Hypoxanthine reversible transport via proton symport
   H+ [extracellular space] + Hypoxanthine [extracellular space] → H+ [cytosol] + Hypoxanthine [cytosol]
   Genes: WP_008459595.1

19. Potassium reversible transport  via proton symport
   H+ [extracellular space] + Potassium [extracellular space] → H+ [cytosol] + Potassium [cytosol]
   Genes: WP_008463572.1

20. Lactose transport via proton symport
   H+ [extracellular space] + Lactose [extracellular space] ⇌ H+ [cytosol] + Lactose [cytosol]

21. L lysine reversible transport via proton symport
   H+ [extracellular space] + L-Lysine [extracellular space] → H+ [cytosol] + L-Lysine [cytosol]
   Genes: WP_008461217.1

22. Sodium proton antiporter  HNA is 11
   Sodium [cytosol] + H+ [extracellular space] → H+ [cytosol] + Sodium [extracellular space]
   Genes: WP_008462618.1 or WP_008463555.1

23. Ammonia reversible transport
   Ammonium [extracellular space] ⇌ Ammonium [cytosol]
   Genes: WP_056945322.1 (can also be spontaneous)

24. NMN transport via NMN glycohydrolase, EC 3.2.2.14
   H2O [cytosol] + NMN [extracellular space] → H+ [cytosol] + Nicotinamide [cytosol] + Alpha-D-Ribose 5-phosphate [cytosol]

25. O2 transport  diffusion
   O2 [extracellular space] ⇌ O2 [cytosol]
   Genes: none (spontaneous)

26. Pantothenate sodium symporter
   Sodium [extracellular space] + (R)-Pantothenate [extracellular space] ⇌ Sodium [cytosol] + (R)-Pantothenate [cytosol]

27. Putrescine/ornithine antiporter
   Ornithine [cytosol] + Putrescine [extracellular space] ⇌ Putrescine [cytosol] + Ornithine [extracellular space]
   Genes: WP_008463796.1

28. Spermidine transport out via proton antiport
   Spermidine [cytosol] + H+ [extracellular space] → H+ [cytosol] + Spermidine [extracellular space]

29. Thiamine transport in via proton symport
   H+ [extracellular space] + Thiamin [extracellular space] → H+ [cytosol] + Thiamin [cytosol]

30. Urea transport via facilitate diffusion
   Urea [extracellular space] ⇌ Urea [cytosol]
   Genes: WP_008461894.1